model_project_jg_please_work (BioSystemsUM/biomeneco): genome-scale metabolic model of an organism or community that the file does not name
File synechocystis.xml in the GitHub repository BioSystemsUM/biomeneco.

The model has 1436 reactions, 1455 metabolites and 621 genes. Metabolites by compartment: inlasmic 1274, periplasmic 88, outacellular 85, lysosome 5, thylakoid 3.

Subsystems (reactions, genes):
- Metabolic pathways: 641, 421
- Transporters pathway: 347, 107
- Biosynthesis of secondary metabolites: 268, 217
- Reactions with no subsystem: 151, 141
- Microbial metabolism in diverse environments: 139, 103
- Spontaneous: 134, 8
- Biosynthesis of cofactors: 120, 115
- Drains pathway: 86, 0
- Biosynthesis of amino acids: 83, 84
- Carbon metabolism: 56, 54
- Nucleotide metabolism: 53, 23
- Purine metabolism: 48, 40
- Porphyrin metabolism: 45, 42
- Fatty acid biosynthesis: 35, 12
- Fatty acid metabolism: 34, 13
- 2-Oxocarboxylic acid metabolism: 32, 20
- Pyrimidine metabolism: 32, 22
- Biosynthesis of nucleotide sugars: 30, 35
- Amino sugar and nucleotide sugar metabolism: 28, 32
- Arginine and proline metabolism: 23, 15
- Ubiquinone and other terpenoid-quinone biosynthesis: 23, 18
- Methane metabolism: 22, 23
- Folate biosynthesis: 22, 14
- Cysteine and methionine metabolism: 21, 18
- Alanine, aspartate and glutamate metabolism: 21, 31
- Glycolysis / Gluconeogenesis: 20, 26
- Glycine, serine and threonine metabolism: 20, 20
- Pyruvate metabolism: 19, 22
- Aminoacyl-tRNA biosynthesis: 19, 21
- Nicotinate and nicotinamide metabolism: 18, 14
- One carbon pool by folate: 18, 10
- Valine, leucine and isoleucine biosynthesis: 17, 11
- Phenylalanine, tyrosine and tryptophan biosynthesis: 17, 18
- Carbon fixation in photosynthetic organisms: 17, 16
- Tyrosine metabolism: 15, 9
- O-Antigen nucleotide sugar biosynthesis: 15, 19
- Pentose phosphate pathway: 15, 16
- Peptidoglycan biosynthesis: 15, 12
- Glyoxylate and dicarboxylate metabolism: 13, 14
- Arginine biosynthesis: 13, 28
- Carbon fixation pathways in prokaryotes: 13, 13
- Histidine metabolism: 13, 13
- Starch and sucrose metabolism: 12, 16
- Tryptophan metabolism: 12, 6
- Pantothenate and CoA biosynthesis: 12, 12
- Lysine biosynthesis: 12, 11
- Betalain biosynthesis: 12, 0
- Terpenoid backbone biosynthesis: 12, 16
- Glycerolipid metabolism: 11, 12
- Fructose and mannose metabolism: 11, 14
- Nitrogen metabolism: 10, 14
- Glutathione metabolism: 10, 9
- Biotin metabolism: 10, 10
- Propanoate metabolism: 10, 9
- Biomass Pathway: 9, 0
- Phenazine biosynthesis: 9, 3
- Isoquinoline alkaloid biosynthesis: 9, 4
- Metabolism of xenobiotics by cytochrome P450: 9, 1
- Thiamine metabolism: 9, 14
- Chlorocyclohexane and chlorobenzene degradation: 9, 1
- Glycerophospholipid metabolism: 8, 7
- Drug metabolism - other enzymes: 8, 9
- Vitamin B6 metabolism: 8, 5
- Indole alkaloid biosynthesis: 8, 0
- D-Amino acid metabolism: 8, 11
- Drug metabolism - cytochrome P450: 8, 4
- Sulfur metabolism: 7, 8
- Citrate cycle (TCA cycle): 7, 10
- Galactose metabolism: 7, 9
- Streptomycin biosynthesis: 7, 11
- Ascorbate and aldarate metabolism: 7, 4
- Taurine and hypotaurine metabolism: 6, 6
- Chloroalkane and chloroalkene degradation: 6, 2
- Oxidative phosphorylation: 6, 9
- Pentose and glucuronate interconversions: 6, 7
- Valine, leucine and isoleucine degradation: 6, 3
- Carotenoid biosynthesis: 6, 4
- Monobactam biosynthesis: 5, 4
- Biosynthesis of various plant secondary metabolites: 5, 2
- Phenylpropanoid biosynthesis: 5, 2
- Aminobenzoate degradation: 5, 4
- Lipoic acid metabolism: 5, 5
- Polyketide sugar unit biosynthesis: 5, 7
- Selenocompound metabolism: 5, 3
- Phenylalanine metabolism: 4, 6
- Lipopolysaccharide biosynthesis: 4, 3
- Degradation of aromatic compounds: 4, 4
- Riboflavin metabolism: 4, 4
- Cyanoamino acid metabolism: 4, 1
- Inositol phosphate metabolism: 4, 2
- Butanoate metabolism: 4, 6
- C5-Branched dibasic acid metabolism: 3, 6
- Benzoate degradation: 3, 3
- Retinol metabolism: 3, 1
- Sphingolipid metabolism: 3, 3
- Fatty acid degradation: 3, 2
- Lysine degradation: 3, 3
- Limonene and pinene degradation: 3, 1
- Glucosinolate biosynthesis: 3, 1
- Novobiocin biosynthesis: 2, 4
- Biosynthesis of various other secondary metabolites: 2, 0
- Atrazine degradation: 2, 3
- Tropane, piperidine and pyridine alkaloid biosynthesis: 2, 3
- Carbapenem biosynthesis: 2, 3
- Fluorobenzoate degradation: 2, 1
- alpha-Linolenic acid metabolism: 2, 1
- Acarbose and validamycin biosynthesis: 2, 3
- Biosynthesis of various antibiotics: 2, 2
- Sesquiterpenoid and triterpenoid biosynthesis: 2, 1
- Naphthalene degradation: 2, 1
- Penicillin and cephalosporin biosynthesis: 2, 2
- Non enzymatic: 2, 1
- Caprolactam degradation: 2, 2
- Toluene degradation: 2, 1
- N-Glycan biosynthesis: 1, 2
- Monoterpenoid biosynthesis: 1, 0
- Teichoic acid biosynthesis: 1, 1
- Linoleic acid metabolism: 1, 1
- Diterpenoid biosynthesis: 1, 1
- Steroid degradation: 1, 0
- Styrene degradation: 1, 1
- Fatty acid elongation: 1, 1
- Insect hormone biosynthesis: 1, 1
- Nitrotoluene degradation: 1, 0
- Biosynthesis of vancomycin group antibiotics: 1, 2
- Biosynthesis of siderophore group nonribosomal peptides: 1, 1
- beta-Alanine metabolism: 1, 1
- Neomycin, kanamycin and gentamicin biosynthesis: 1, 2
- Aflatoxin biosynthesis: 1, 1
- Cutin, suberine and wax biosynthesis: 1, 1
- Steroid hormone biosynthesis: 1, 1
- Benzoxazinoid biosynthesis: 1, 2
- Biosynthesis of ansamycins: 1, 1
- Biosynthesis of type II polyketide products: 1, 0